Rectum.out.p_ctg.gfa.seq.fa.len.circular.fa.122 (ParkinsonLab/ChickenGIT_modeling): pentose phosphate pathway (non-oxidative branch) II
Organism: an organism or community that the file does not name
6 reactions and 2 genes.

1. diphosphate:D-fructose-6-phosphate 1-phosphotransferase (rxn00551_c0), EC 2.7.1.90
   PPi + D-fructose-6-phosphate -> Phosphate + H+ + D-fructose-1,6-bisphosphate  (cytosol)
   Genes: Rectum_out_p_ctg_gfa_seq_fa_len_circular_767306_768439

2. D-fructose-1,6-bisphosphate D-glyceraldehyde-3-phosphate-lyase (glycerone-phosphate-forming) (rxn00786_c0), EC 4.1.2.13, 4.1.2.7
   D-fructose-1,6-bisphosphate <-> Glycerone-phosphate + Glyceraldehyde3-phosphate  (cytosol)
   Genes: Rectum_out_p_ctg_gfa_seq_fa_len_circular_790358_791278

3. Sedoheptulose 1,7-bisphosphate D-glyceraldehyde-3-phosphate-lyase (rxn01334_c0), EC 4.1.2.13, 4.1.2.7
   Sedoheptulose 1,7-bisphosphate <-> Glycerone-phosphate + D-Erythrose4-phosphate  (cytosol)
   Genes: Rectum_out_p_ctg_gfa_seq_fa_len_circular_790358_791278

4. D-Fructose 1-phosphate D-glyceraldehyde-3-phosphate-lyase (rxn01870_c0), EC 4.1.2.13, 4.1.2.7
   D-fructose-1-phosphate <-> Glycerone-phosphate + D-Glyceraldehyde  (cytosol)
   Genes: Rectum_out_p_ctg_gfa_seq_fa_len_circular_790358_791278

5. beta-D-fructose-1,6-bisphosphate D-glyceraldehyde-3-phosphate-lyase (glycerone-phosphate-forming) (rxn15116_c0), EC 4.1.2.13, 4.1.2.7
   1,6-di-O-phosphonato-beta-D-fructofuranose <-> Glycerone-phosphate + Glyceraldehyde3-phosphate  (cytosol)
   Genes: Rectum_out_p_ctg_gfa_seq_fa_len_circular_790358_791278

6. diphosphate:beta-D-fructose-6-phosphate 1-phosphotransferase (rxn15298_c0), EC 2.7.1.90
   PPi + 6-O-phosphonato-beta-D-fructofuranose -> Phosphate + H+ + 1,6-di-O-phosphonato-beta-D-fructofuranose  (cytosol)
   Genes: Rectum_out_p_ctg_gfa_seq_fa_len_circular_767306_768439